One subsystem of ST32111_grampos_2022gapclosed (jeremymchacon/comets_protocols), a genome-scale metabolic model of an organism or community that the file does not name: 5 reactions and 2 genes.
The model file names no subsystems; reactions are grouped by the subsystem or pathway that their identifiers have in BiGG, VMH, KEGG or MetaCyc, so a group may be only a fragment of its pathway.

- Farnesyl diphosphate + 7 Isopentenyl diphosphate => 7 Diphosphate + (E,E,E,E,E,E,E,Z,Z) Decaprenyl diphosphate in the cytosol. DCPDPS, no gene assigned.
- Isopentenyl diphosphate + (E,E,E,E,E,E,E,Z,Z) Decaprenyl diphosphate => Diphosphate + Undecaprenyl diphosphate in the cytosol. UDPDPS2, encoded by ST2785557552.
- Farnesyl diphosphate + 7 Isopentenyl diphosphate => 7 Diphosphate + All trans Decaprenyl diphosphate in the cytosol. Decaprenyl synthase (EC 2.5.1.91), no gene assigned.
- Isopentenyl diphosphate + All trans Decaprenyl diphosphate => Diphosphate + Undecaprenyl diphosphate in the cytosol. Undecaprenyl-diphosphate synthase, encoded by ST2785557552.
- 2-C-methyl-D-erythritol 2,4-cyclodiphosphate + H+ => 1-hydroxy-2-methyl-2-(E)-butenyl 4-diphosphate + H2O in the cytosol. 2C-methyl-D-erythritol 2,4 cyclodiphosphate dehydratase, encoded by ST2785554733.

Subsystem: Polyprenyl Metabolism